3,4,6-trichlorocatechol degradation in an organism or community that the file does not name
Subsystem of Cecum.out.p_ctg.gfa.seq.fa.len.circular.fa.045 (ParkinsonLab/ChickenGIT_modeling), a genome-scale metabolic model of an organism or community that the file does not name. It holds 3 reactions and 1 gene.

reaction | equation | compartment | EC | gene rule | PMID
3-oxoadipate:NAD+ oxidoreductase | H+ + NADH + Maleylacetate → NAD + 3-Oxoadipate | cytosol | 1.3.1.32 | Cecum_out_p_ctg_gfa_seq_fa_len_circular__1159624_1158203 | -
3-oxoadipate:NADP+ oxidoreductase | H+ + NADPH + Maleylacetate → NADP + 3-Oxoadipate | cytosol | 1.3.1.32 | Cecum_out_p_ctg_gfa_seq_fa_len_circular__1159624_1158203 | -
maleylacetate reductase | H+ + NADH + 5-Methylmaleylacetate → NAD + 2-Methyl-3-oxoadipate | cytosol | 1.3.1.32 | Cecum_out_p_ctg_gfa_seq_fa_len_circular__1159624_1158203 | -